Tetracycline biosynthesis in Vibrio cholerae serotype O1 (strain M66-2)
Subsystem of Path2Models BMID000000141314, a genome-scale metabolic model of Vibrio cholerae serotype O1 (strain M66-2). It holds 1 reaction and 4 genes.
The model assigns no subsystems; reactions are grouped by the KEGG pathway of their KEGG reaction, so a group may be only a fragment of its pathway. Arrows are two-way because the pipeline did not curate directions.

1. Acetyl-CoA:carbon-dioxide ligase (ADP-forming) (MNXR358_i), EC 6.4.1.2
   H(+) + malonyl-CoA(5-) + ADP + phosphate <-> acetyl-CoA(4-) + ATP + bicarbonate  (intracellular)
   Genes: VCM66_0280 or VCM66_0281 or VCM66_0956 or VCM66_2167
   KEGG R00742

Genes: VCM66_0280, VCM66_0281, VCM66_0956, VCM66_2167